Ubiquinone and other terpenoid-quinone biosynthesis in Clostridium saccharolyticum (strain ATCC 35040 / DSM 2544 / NRCC 2533 / WM1)
Subsystem of Path2Models BMID000000141057, a genome-scale metabolic model of Clostridium saccharolyticum (strain ATCC 35040 / DSM 2544 / NRCC 2533 / WM1). It holds 9 reactions and 8 genes.
The model assigns no subsystems; reactions are grouped by the KEGG pathway of their KEGG reaction, so a group may be only a fragment of its pathway. Arrows are two-way because the pipeline did not curate directions.

1. 4-hydroxy-3-polyprenylbenzoate carboxy-lyase (MNXR59754_i), EC 4.1.1.-
   H(+) + 4-Hydroxy-3-polyprenylbenzoate <=> CO(2) + 2-Polyprenylphenol  (intracellular)
   Genes: Closa_4254 or Closa_4256

2. 3-octaprenyl-4-hydroxybenzoate carboxy-lyase (MNXR3978_i), EC 4.1.1.-
   H(+) + 4-hydroxy-3-octaprenylbenzoate <=> CO(2) + 2-octaprenylphenol  (intracellular)
   Genes: Closa_4254 or Closa_4256 or MetaCyc_GHTP_4339_MONOMER or MetaCyc_GHTP_4341_MONOMER

3. R04987 (MNXR15867_i), EC 1.14.13.-
   3-(all-trans-octaprenyl)benzene-1,2-diol + H2O + NADP(+) <=> H(+) + 2-octaprenylphenol + dioxygen + NADPH  (intracellular)

4. L-tyrosine:2-oxoglutarate aminotransferase (MNXR32524_i), EC 2.6.1.1, 2.6.1.5, 2.6.1.57, 2.6.1.9
   2-oxoglutarate + L-tyrosine zwitterion <=> 3-(4-hydroxyphenyl)pyruvate + L-glutamate  (intracellular)
   Genes: Closa_1261 or Closa_1262

5. S-adenosyl-L-methionine:3-(all-trans-octaprenyl)benzene-1,2-diol 2-O-methyltransferase (MNXR3953_i), EC 2.1.1.222, 2.1.1.64
   H(+) + 2-methoxy-6-(all-trans-octaprenyl)phenol + S-adenosyl-L-homocysteine <=> S-adenosyl-L-methionine + 3-(all-trans-octaprenyl)benzene-1,2-diol  (intracellular)

6. Polyisopentenylpyrolinate:4-hydroxybenzoate nonaprenyltransferase (MNXR59756_i), EC 2.5.1.-, 2.5.1.39
   H(+) + diphosphate(3-) + 4-Hydroxy-3-polyprenylbenzoate <=> 4-hydroxybenzoate + all-trans-Polyprenyl diphosphate  (intracellular)
   Genes: Closa_4255

7. all-trans-octaprenyl-diphosphate:4-hydroxybenzoate 3-octaprenyltransferase (MNXR55621_i), EC 2.5.1.-, 2.5.1.39
   4-hydroxybenzoate + all-trans-Octaprenyl diphosphate <=> diphosphate(3-) + 4-hydroxy-3-octaprenylbenzoate  (intracellular)
   Genes: Closa_4255 or MetaCyc_GHTP_3720_MONOMER

8. solanesyl-diphosphate:4-hydroxybenzoate nonaprenyltransferase (MNXR58354_i), EC 2.5.1.39
   H(+) + diphosphate(3-) + nonaprenyl-4-hydroxybenzoate <=> 4-hydroxybenzoate + Solanesyl diphosphate  (intracellular)

9. R05616 (MNXR59898_i), EC 2.5.1.-, 2.5.1.39
   all-trans-Hexaprenyl diphosphate + 4-hydroxybenzoate <=> diphosphate(3-) + 3-hexaprenyl-4-hydroxybenzoate  (intracellular)

Genes: Closa_4254, Closa_4256, MetaCyc_GHTP_4339_MONOMER, MetaCyc_GHTP_4341_MONOMER, Closa_4255, MetaCyc_GHTP_3720_MONOMER, Closa_1261, Closa_1262